1496.5985.PATRIC.KEGGprot.bhi (csbl/cdifficile_diet_interactions): Phenylalanine, tyrosine and tryptophan biosynthesis
Organism: an organism or community that the file does not name
15 reactions and 23 genes.
The model file names no subsystems; reactions are grouped by the subsystem or pathway that their identifiers have in BiGG, VMH, KEGG or MetaCyc, so a group may be only a fragment of its pathway.
The model names genes by KEGG entries, such as cdf:CD630_18380. These are probably homologs, not this organism's own genes.

- Shikimate + ATP ⇌ 3-phosphoshikimate + ADP + H+ in the cytosol. ATP:shikimate 3-phosphotransferase (EC 2.7.1.71), encoded by cdf:CD630_18380.
- Phosphoenolpyruvate + 3-phosphoshikimate → Phosphate + 5-O--1-Carboxyvinyl-3-phosphoshikimate in the cytosol. 3-Phosphoshikimate 1-Carboxyvinyltransferase (EC 2.5.1.19), encoded by cdf:CD630_18340.
- 5-O--1-Carboxyvinyl-3-phosphoshikimate → Phosphate + Chorismate in the cytosol. Chorismate Synthase (EC 4.2.3.5), encoded by cdf:CD630_18350.
- Chorismate → Prephenate in the cytosol. Chorismate Mutase (EC 5.4.99.5), encoded by cdf:CD630_18360.
- Prephenate + H+ → H2O + CO2 + Phenylpyruvate in the cytosol. Prephenate Dehydratase (EC 4.2.1.51, 4.2.1.91), encoded by fva:FV113G1_16900 or bbay:A4V04_08065 or cdf:CD630_18360 or lne:FZC33_18180 or ful:C4N20_13790 or alq:C7Y71_000395.
- Oxaloacetate + Pretyrosine ⇌ L-Aspartate + Prephenate in the cytosol. L-arogenate:2-oxoglutarate aminotransferase (EC 2.6.1.57, 2.6.1.78), encoded by cdf:CD630_23820 or mdv:C5Q96_00430.
- NAD + Prephenate → NADH + CO2 + p-hydroxyphenylpyruvate in the cytosol. Prephenate Dehydrogenase (EC 1.3.1.12), encoded by cdf:CD630_18390.
- L-Glutamine + Chorismate → Anthranilate + Pyruvate + L-Glutamate + H+ in the cytosol. ANS (EC 4.1.3.27), encoded by sen:SACE_5354 or bba:Bd0234.
- Anthranilate + PRPP → N-5-phosphoribosyl-anthranilate + PPi + H+ in the cytosol. ANPRT (EC 2.4.2.18), encoded by daa:AKL17_1428.
- NH3 + Chorismate → H2O + Pyruvate + H+ + Anthranilate in the cytosol. Chorismate Pyruvate-Lyase (Amino-Accepting; Anthranilate-Forming) (EC 4.1.3.27), encoded by sen:SACE_5354 or bba:Bd0234.
- Pretyrosine + H+ → H2O + CO2 + L-Phenylalanine in the cytosol. L-Arogenate hydro-lyase (decarboxylating) (EC 4.2.1.51, 4.2.1.91), encoded by fva:FV113G1_16900 or bbay:A4V04_08065 or cdf:CD630_18360 or lne:FZC33_18180 or ful:C4N20_13790 or alq:C7Y71_000395.
- NADP + Shikimate ⇌ NADPH + H+ + 3-Dehydroshikimate in the cytosol. Shikimate 5-Dehydrogenase (EC 1.1.1.25, 1.1.1.282), encoded by cdf:CD630_27080 or fpla:A4U99_01790 or ptp:RCA23_c30470 or cdf:CD630_18370.
- 5-Dehydroquinate ⇌ 3-Dehydroshikimate + H2O in the cytosol. 3-DEHYDROQUINATE-DEHYDRATASE-RXN (EC 4.2.1.10), encoded by cdf:CD630_22170.
- H2O + Phosphoenolpyruvate + D-Erythrose4-phosphate → DAHP + Phosphate in the cytosol. Dahpsyn-Rxn.N (EC 2.5.1.54, 4.1.2.15), encoded by cdf:CD630_18320 or cdf:CD630_14530.
- DAHP → Phosphate + 5-Dehydroquinate in the cytosol. 3-Dehydroquinate-Synthase-Rxn.D (EC 4.2.3.4), encoded by cdf:CD630_18330.